# Metabolic pathways - Nitratidesulfovibrio vulgaris Miyazaki F (part 1 of 6)
KEGG pathway dvm01100
Organism: Nitratidesulfovibrio vulgaris Miyazaki F (Prokaryotes > Bacteria > Thermodesulfobacteriota > Nitratidesulfovibrio)
Genes are placed on KEGG's reference pathway by orthology. The organism may not use every step.
Class: Pathway map

[Fatty acid biosynthesis, elongation (module M00083, complete in this genome)]
(1) Acetyl-[acyl-carrier protein] + Malonyl-[acyl-carrier protein] <=> Acetoacetyl-[acp]. Acetyl-[acyl-carrier protein] + Malonyl-[acyl-carrier protein] <=> Acetoacetyl-[acp] + CO2 + Acyl-carrier protein (R04355, EC 2.3.1.179). Catalysed by 3-oxoacyl-[acyl-carrier-protein] synthase II: DvMF_1006, DvMF_3098.
(2) Acetoacetyl-[acp] <=> (3R)-3-Hydroxybutanoyl-[acyl-carrier protein]. (3R)-3-Hydroxybutanoyl-[acyl-carrier protein] + NADP+ <=> Acetoacetyl-[acp] + NADPH + H+ (R04533, EC 1.1.1.100). Catalysed by 3-oxoacyl-[acyl-carrier protein] reductase: DvMF_1004, DvMF_2858, DvMF_3100.
(3) (3R)-3-Hydroxybutanoyl-[acyl-carrier protein] <=> But-2-enoyl-[acyl-carrier protein]. (3R)-3-Hydroxybutanoyl-[acyl-carrier protein] <=> But-2-enoyl-[acyl-carrier protein] + H2O (R04428, EC 4.2.1.59). Catalysed by 3-hydroxyacyl-[acyl-carrier-protein] dehydratase: DvMF_3000.
(4) But-2-enoyl-[acyl-carrier protein] <=> Butyryl-[acp]. Butyryl-[acp] + NAD+ <=> But-2-enoyl-[acyl-carrier protein] + NADH + H+ (R04429, EC 1.3.1.9). Catalysed by enoyl-[acyl-carrier protein] reductase I: DvMF_2816. Alternatively: Butyryl-[acp] + NADP+ <=> But-2-enoyl-[acyl-carrier protein] + NADPH + H+ (R04430, EC 1.3.1.10). Catalysed by enoyl-[acyl-carrier protein] reductase I: DvMF_2816.
(5) Butyryl-[acp] + Malonyl-[acyl-carrier protein] <=> 3-Oxohexanoyl-[acp]. Butyryl-[acp] + Malonyl-[acyl-carrier protein] <=> 3-Oxohexanoyl-[acp] + CO2 + Acyl-carrier protein (R04952, EC 2.3.1.179). Catalysed by 3-oxoacyl-[acyl-carrier-protein] synthase II: DvMF_1006, DvMF_3098.
(6) 3-Oxohexanoyl-[acp] <=> (3R)-3-Hydroxyhexanoyl-[acyl-carrier protein]. (3R)-3-Hydroxyhexanoyl-[acyl-carrier protein] + NADP+ <=> 3-Oxohexanoyl-[acp] + NADPH + H+ (R04953, EC 1.1.1.100). Catalysed by 3-oxoacyl-[acyl-carrier protein] reductase: DvMF_1004, DvMF_2858, DvMF_3100.
(7) (3R)-3-Hydroxyhexanoyl-[acyl-carrier protein] <=> trans-Hex-2-enoyl-[acp]. (3R)-3-Hydroxyhexanoyl-[acyl-carrier protein] <=> trans-Hex-2-enoyl-[acp] + H2O (R04954, EC 4.2.1.59). Catalysed by 3-hydroxyacyl-[acyl-carrier-protein] dehydratase: DvMF_3000.
(8) trans-Hex-2-enoyl-[acp] <=> Hexanoyl-[acp]. Hexanoyl-[acp] + NAD+ <=> trans-Hex-2-enoyl-[acp] + NADH + H+ (R04955, EC 1.3.1.9). Catalysed by enoyl-[acyl-carrier protein] reductase I: DvMF_2816. Alternatively: Hexanoyl-[acp] + NADP+ <=> trans-Hex-2-enoyl-[acp] + NADPH + H+ (R04956, EC 1.3.1.10). Catalysed by enoyl-[acyl-carrier protein] reductase I: DvMF_2816.
(9) Hexanoyl-[acp] + Malonyl-[acyl-carrier protein] <=> 3-Oxooctanoyl-[acp]. Hexanoyl-[acp] + Malonyl-[acyl-carrier protein] <=> 3-Oxooctanoyl-[acp] + CO2 + Acyl-carrier protein (R04957, EC 2.3.1.179). Catalysed by 3-oxoacyl-[acyl-carrier-protein] synthase II: DvMF_1006, DvMF_3098.
(10) 3-Oxooctanoyl-[acp] <=> (3R)-3-Hydroxyoctanoyl-[acyl-carrier protein]. (3R)-3-Hydroxyoctanoyl-[acyl-carrier protein] + NADP+ <=> 3-Oxooctanoyl-[acp] + NADPH + H+ (R04536, EC 1.1.1.100). Catalysed by 3-oxoacyl-[acyl-carrier protein] reductase: DvMF_1004, DvMF_2858, DvMF_3100.
(11) (3R)-3-Hydroxyoctanoyl-[acyl-carrier protein] <=> trans-Oct-2-enoyl-[acp]. (3R)-3-Hydroxyoctanoyl-[acyl-carrier protein] <=> trans-Oct-2-enoyl-[acp] + H2O (R04537, EC 4.2.1.59). Catalysed by 3-hydroxyacyl-[acyl-carrier-protein] dehydratase: DvMF_3000.
(12) trans-Oct-2-enoyl-[acp] <=> Octanoyl-[acp]. Octanoyl-[acp] + NAD+ <=> trans-Oct-2-enoyl-[acp] + NADH + H+ (R04958, EC 1.3.1.9). Catalysed by enoyl-[acyl-carrier protein] reductase I: DvMF_2816. Alternatively: Octanoyl-[acp] + NADP+ <=> trans-Oct-2-enoyl-[acp] + NADPH + H+ (R04959, EC 1.3.1.10). Catalysed by enoyl-[acyl-carrier protein] reductase I: DvMF_2816.
(13) Octanoyl-[acp] + Malonyl-[acyl-carrier protein] <=> 3-Oxodecanoyl-[acp]. Octanoyl-[acp] + Malonyl-[acyl-carrier protein] <=> 3-Oxodecanoyl-[acp] + CO2 + Acyl-carrier protein (R04960, EC 2.3.1.179). Catalysed by 3-oxoacyl-[acyl-carrier-protein] synthase II: DvMF_1006, DvMF_3098.
(14) 3-Oxodecanoyl-[acp] <=> (3R)-3-Hydroxydecanoyl-[acyl-carrier protein]. (3R)-3-Hydroxydecanoyl-[acyl-carrier protein] + NADP+ <=> 3-Oxodecanoyl-[acp] + NADPH (R04534, EC 1.1.1.100). Catalysed by 3-oxoacyl-[acyl-carrier protein] reductase: DvMF_1004, DvMF_2858, DvMF_3100.
(15) (3R)-3-Hydroxydecanoyl-[acyl-carrier protein] <=> trans-Dec-2-enoyl-[acp]. (3R)-3-Hydroxydecanoyl-[acyl-carrier protein] <=> trans-Dec-2-enoyl-[acp] + H2O (R04535, EC 4.2.1.59). Catalysed by 3-hydroxyacyl-[acyl-carrier-protein] dehydratase: DvMF_3000.
(16) trans-Dec-2-enoyl-[acp] <=> Decanoyl-[acp]. Decanoyl-[acp] + NAD+ <=> trans-Dec-2-enoyl-[acp] + NADH + H+ (R04961, EC 1.3.1.9). Catalysed by enoyl-[acyl-carrier protein] reductase I: DvMF_2816. Alternatively: Decanoyl-[acp] + NADP+ <=> trans-Dec-2-enoyl-[acp] + NADPH + H+ (R04962, EC 1.3.1.10). Catalysed by enoyl-[acyl-carrier protein] reductase I: DvMF_2816.
(17) Decanoyl-[acp] + Malonyl-[acyl-carrier protein] <=> 3-Oxododecanoyl-[acp]. Decanoyl-[acp] + Malonyl-[acyl-carrier protein] <=> 3-Oxododecanoyl-[acp] + CO2 + Acyl-carrier protein (R04963, EC 2.3.1.179). Catalysed by 3-oxoacyl-[acyl-carrier-protein] synthase II: DvMF_1006, DvMF_3098.
(18) 3-Oxododecanoyl-[acp] <=> (3R)-3-Hydroxydodecanoyl-[acyl-carrier protein]. (3R)-3-Hydroxydodecanoyl-[acyl-carrier protein] + NADP+ <=> 3-Oxododecanoyl-[acp] + NADPH + H+ (R04964, EC 1.1.1.100). Catalysed by 3-oxoacyl-[acyl-carrier protein] reductase: DvMF_1004, DvMF_2858, DvMF_3100.
(19) (3R)-3-Hydroxydodecanoyl-[acyl-carrier protein] <=> trans-Dodec-2-enoyl-[acp]. (3R)-3-Hydroxydodecanoyl-[acyl-carrier protein] <=> trans-Dodec-2-enoyl-[acp] + H2O (R04965, EC 4.2.1.59). Catalysed by 3-hydroxyacyl-[acyl-carrier-protein] dehydratase: DvMF_3000.
(20) trans-Dodec-2-enoyl-[acp] <=> Dodecanoyl-[acyl-carrier protein]. Dodecanoyl-[acyl-carrier protein] + NAD+ <=> trans-Dodec-2-enoyl-[acp] + NADH + H+ (R04724, EC 1.3.1.9). Catalysed by enoyl-[acyl-carrier protein] reductase I: DvMF_2816. Alternatively: Dodecanoyl-[acyl-carrier protein] + NADP+ <=> trans-Dodec-2-enoyl-[acp] + NADPH + H+ (R04725, EC 1.3.1.10). Catalysed by enoyl-[acyl-carrier protein] reductase I: DvMF_2816.
(21) Dodecanoyl-[acyl-carrier protein] + Malonyl-[acyl-carrier protein] <=> 3-Oxotetradecanoyl-[acp]. Dodecanoyl-[acyl-carrier protein] + Malonyl-[acyl-carrier protein] <=> 3-Oxotetradecanoyl-[acp] + CO2 + Acyl-carrier protein (R04726, EC 2.3.1.179). Catalysed by 3-oxoacyl-[acyl-carrier-protein] synthase II: DvMF_1006, DvMF_3098.
(22) 3-Oxotetradecanoyl-[acp] <=> (3R)-3-Hydroxytetradecanoyl-[acyl-carrier protein]. (3R)-3-Hydroxytetradecanoyl-[acyl-carrier protein] + NADP+ <=> 3-Oxotetradecanoyl-[acp] + NADPH + H+ (R04566, EC 1.1.1.100). Catalysed by 3-oxoacyl-[acyl-carrier protein] reductase: DvMF_1004, DvMF_2858, DvMF_3100.
(23) (3R)-3-Hydroxytetradecanoyl-[acyl-carrier protein] <=> trans-Tetradec-2-enoyl-[acp]. (3R)-3-Hydroxytetradecanoyl-[acyl-carrier protein] <=> trans-Tetradec-2-enoyl-[acp] + H2O (R04568, EC 4.2.1.59). Catalysed by 3-hydroxyacyl-[acyl-carrier-protein] dehydratase: DvMF_3000.
(24) trans-Tetradec-2-enoyl-[acp] <=> Tetradecanoyl-[acp]. Tetradecanoyl-[acp] + NAD+ <=> trans-Tetradec-2-enoyl-[acp] + NADH + H+ (R04966, EC 1.3.1.9). Catalysed by enoyl-[acyl-carrier protein] reductase I: DvMF_2816. Alternatively: Tetradecanoyl-[acp] + NADP+ <=> trans-Tetradec-2-enoyl-[acp] + NADPH + H+ (R04967, EC 1.3.1.10). Catalysed by enoyl-[acyl-carrier protein] reductase I: DvMF_2816.
(25) Tetradecanoyl-[acp] + Malonyl-[acyl-carrier protein] <=> 3-Oxohexadecanoyl-[acp]. Tetradecanoyl-[acp] + Malonyl-[acyl-carrier protein] <=> 3-Oxohexadecanoyl-[acp] + CO2 + Acyl-carrier protein (R04968, EC 2.3.1.179). Catalysed by 3-oxoacyl-[acyl-carrier-protein] synthase II: DvMF_1006, DvMF_3098.
(26) 3-Oxohexadecanoyl-[acp] <=> (3R)-3-Hydroxypalmitoyl-[acyl-carrier protein]. (3R)-3-Hydroxypalmitoyl-[acyl-carrier protein] + NADP+ <=> 3-Oxohexadecanoyl-[acp] + NADPH + H+ (R04543, EC 1.1.1.100). Catalysed by 3-oxoacyl-[acyl-carrier protein] reductase: DvMF_1004, DvMF_2858, DvMF_3100.
(27) (3R)-3-Hydroxypalmitoyl-[acyl-carrier protein] <=> trans-Hexadec-2-enoyl-[acp]. (3R)-3-Hydroxypalmitoyl-[acyl-carrier protein] <=> trans-Hexadec-2-enoyl-[acp] + H2O (R04544, EC 4.2.1.59). Catalysed by 3-hydroxyacyl-[acyl-carrier-protein] dehydratase: DvMF_3000.
(28) trans-Hexadec-2-enoyl-[acp] <=> Hexadecanoyl-[acp]. Hexadecanoyl-[acp] + NAD+ <=> trans-Hexadec-2-enoyl-[acp] + NADH + H+ (R04969, EC 1.3.1.9). Catalysed by enoyl-[acyl-carrier protein] reductase I: DvMF_2816. Alternatively: Hexadecanoyl-[acp] + NADP+ <=> trans-Hexadec-2-enoyl-[acp] + NADPH + H+ (R04970, EC 1.3.1.10). Catalysed by enoyl-[acyl-carrier protein] reductase I: DvMF_2816.

[Valine/isoleucine biosynthesis, pyruvate => valine / 2-oxobutanoate => isoleucine (module M00019, complete in this genome)]
(1) Pyruvate <=> (S)-2-Acetolactate. (S)-2-Acetolactate + CO2 <=> 2 Pyruvate (R00226, EC 2.2.1.6). Catalysed by acetolactate synthase I/II/III large subunit: DvMF_0153, DvMF_1883; acetolactate synthase I/III small subunit: DvMF_0154, DvMF_1882, DvMF_2624.
(2) (S)-2-Acetolactate <=> 3-Hydroxy-3-methyl-2-oxobutanoic acid (R05071, EC 1.1.1.86). Catalysed by ketol-acid reductoisomerase: DvMF_0155.
(3) 3-Hydroxy-3-methyl-2-oxobutanoic acid => (R)-2,3-Dihydroxy-3-methylbutanoate. (R)-2,3-Dihydroxy-3-methylbutanoate + NADP+ <=> 3-Hydroxy-3-methyl-2-oxobutanoic acid + NADPH + H+ (R04440, EC 1.1.1.86). Catalysed by ketol-acid reductoisomerase: DvMF_0155.
  Alternative to steps 2-3: (S)-2-Acetolactate => (R)-2,3-Dihydroxy-3-methylbutanoate. (R)-2,3-Dihydroxy-3-methylbutanoate + NADP+ <=> (S)-2-Acetolactate + NADPH + H+ (R04439, EC 1.1.1.86). Catalysed by ketol-acid reductoisomerase: DvMF_0155.
(4) (R)-2,3-Dihydroxy-3-methylbutanoate <=> 3-Methyl-2-oxobutanoic acid. (R)-2,3-Dihydroxy-3-methylbutanoate <=> 3-Methyl-2-oxobutanoic acid + H2O (R04441, EC 4.2.1.9). Catalysed by dihydroxy-acid dehydratase: DvMF_2034.
(5) 3-Methyl-2-oxobutanoic acid <=> L-Valine. L-Valine + 2-Oxoglutarate <=> 3-Methyl-2-oxobutanoic acid + L-Glutamate (R01214, EC 2.6.1.42). Catalysed by branched-chain amino acid aminotransferase: DvMF_2268, DvMF_2383.
(6) New starting compound: 2-Oxobutanoate <=> (S)-2-Aceto-2-hydroxybutanoate. Pyruvate + 2-Oxobutanoate <=> (S)-2-Aceto-2-hydroxybutanoate + CO2 (R08648, EC 2.2.1.6). Catalysed by acetolactate synthase I/II/III large subunit: DvMF_0153, DvMF_1883; acetolactate synthase I/III small subunit: DvMF_0154, DvMF_1882, DvMF_2624.
(7) (S)-2-Aceto-2-hydroxybutanoate <=> (R)-3-Hydroxy-3-methyl-2-oxopentanoate (R05069, EC 1.1.1.86). Catalysed by ketol-acid reductoisomerase: DvMF_0155.
(8) (R)-3-Hydroxy-3-methyl-2-oxopentanoate => (R)-2,3-Dihydroxy-3-methylpentanoate. (R)-2,3-Dihydroxy-3-methylpentanoate + NADP+ <=> (R)-3-Hydroxy-3-methyl-2-oxopentanoate + NADPH + H+ (R05068, EC 1.1.1.86). Catalysed by ketol-acid reductoisomerase: DvMF_0155.
(9) (R)-2,3-Dihydroxy-3-methylpentanoate <=> (S)-3-Methyl-2-oxopentanoic acid. (R)-2,3-Dihydroxy-3-methylpentanoate <=> (S)-3-Methyl-2-oxopentanoic acid + H2O (R05070, EC 4.2.1.9). Catalysed by dihydroxy-acid dehydratase: DvMF_2034.
(10) (S)-3-Methyl-2-oxopentanoic acid <=> L-Isoleucine. L-Isoleucine + 2-Oxoglutarate <=> (S)-3-Methyl-2-oxopentanoic acid + L-Glutamate (R02199, EC 2.6.1.42). Catalysed by branched-chain amino acid aminotransferase: DvMF_2268, DvMF_2383.

[Glycolysis (Embden-Meyerhof pathway), glucose => pyruvate (module M00001, complete in this genome)]
(1) alpha-D-Glucose <=> alpha-D-Glucose 6-phosphate. ATP + alpha-D-Glucose <=> ADP + alpha-D-Glucose 6-phosphate (R01786, EC 2.7.1.2). Catalysed by glucokinase: DvMF_0900.
(2) alpha-D-Glucose 6-phosphate <=> D-Fructose 6-phosphate (R13199, EC 5.3.1.9). Catalysed by glucose-6-phosphate isomerase: DvMF_2202.
(3) D-Fructose 6-phosphate <=> D-Fructose 1,6-bisphosphate. ATP + D-Fructose 6-phosphate <=> ADP + D-Fructose 1,6-bisphosphate (R00756, EC 2.7.1.11). Catalysed by 6-phosphofructokinase 1: DvMF_0763.
(4) D-Fructose 1,6-bisphosphate <=> Glycerone phosphate + D-Glyceraldehyde 3-phosphate (R01068, EC 4.1.2.13). Catalysed by fructose-bisphosphate aldolase, class II: DvMF_0013; fructose-bisphosphate aldolase / 2-amino-3,7-dideoxy-D-threo-hept-6-ulosonate synthase: DvMF_1751.
(5) Glycerone phosphate <=> D-Glyceraldehyde 3-phosphate. D-Glyceraldehyde 3-phosphate <=> Glycerone phosphate (R01015, EC 5.3.1.1). Catalysed by triosephosphate isomerase (TIM): DvMF_0348.
(6) D-Glyceraldehyde 3-phosphate <=> 3-Phospho-D-glyceroyl phosphate. D-Glyceraldehyde 3-phosphate + Orthophosphate + NAD+ <=> 3-Phospho-D-glyceroyl phosphate + NADH + H+ (R01061, EC 1.2.1.12). Catalysed by glyceraldehyde 3-phosphate dehydrogenase (phosphorylating): DvMF_0012, DvMF_1440.
(7) 3-Phospho-D-glyceroyl phosphate <=> 3-Phospho-D-glycerate. ATP + 3-Phospho-D-glycerate <=> ADP + 3-Phospho-D-glyceroyl phosphate (R01512, EC 2.7.2.3). Catalysed by phosphoglycerate kinase: DvMF_0975.
(8) 3-Phospho-D-glycerate <=> 2-Phospho-D-glycerate. 2-Phospho-D-glycerate <=> 3-Phospho-D-glycerate (R01518, EC 5.4.2.11, 5.4.2.12). Catalysed by 2,3-bisphosphoglycerate-dependent phosphoglycerate mutase: DvMF_1462; 2,3-bisphosphoglycerate-independent phosphoglycerate mutase: DvMF_0439; 2,3-bisphosphoglycerate-independent phosphoglycerate mutase: DvMF_1414.
(9) 2-Phospho-D-glycerate <=> Phosphoenolpyruvate. 2-Phospho-D-glycerate <=> Phosphoenolpyruvate + H2O (R00658, EC 4.2.1.11). Catalysed by enolase 1/2/3: DvMF_1810.
(10) Phosphoenolpyruvate <=> Pyruvate. ATP + Pyruvate <=> ADP + Phosphoenolpyruvate (R00200, EC 2.7.1.40). Catalysed by pyruvate kinase: DvMF_0965.

[C5 isoprenoid biosynthesis, non-mevalonate pathway (module M00096, complete in this genome)]
(1) D-Glyceraldehyde 3-phosphate + Pyruvate <=> 1-Deoxy-D-xylulose 5-phosphate. Pyruvate + D-Glyceraldehyde 3-phosphate <=> 1-Deoxy-D-xylulose 5-phosphate + CO2 (R05636, EC 2.2.1.7). Catalysed by 1-deoxy-D-xylulose-5-phosphate synthase: DvMF_0126.
(2) 1-Deoxy-D-xylulose 5-phosphate <=> 2-C-Methyl-D-erythritol 4-phosphate. 2-C-Methyl-D-erythritol 4-phosphate + NADP+ <=> 1-Deoxy-D-xylulose 5-phosphate + NADPH + H+ (R05688, EC 1.1.1.267). Catalysed by 1-deoxy-D-xylulose-5-phosphate reductoisomerase: DvMF_2915.
(3) 2-C-Methyl-D-erythritol 4-phosphate <=> 4-(Cytidine 5'-diphospho)-2-C-methyl-D-erythritol. 2-C-Methyl-D-erythritol 4-phosphate + CTP <=> 4-(Cytidine 5'-diphospho)-2-C-methyl-D-erythritol + Diphosphate (R05633, EC 2.7.7.60). Catalysed by 2-C-methyl-D-erythritol 4-phosphate cytidylyltransferase / 2-C-methyl-D-erythritol 2,4-cyclodiphosphate synthase: DvMF_0257.
(4) 4-(Cytidine 5'-diphospho)-2-C-methyl-D-erythritol <=> 2-Phospho-4-(cytidine 5'-diphospho)-2-C-methyl-D-erythritol. 4-(Cytidine 5'-diphospho)-2-C-methyl-D-erythritol + ATP <=> 2-Phospho-4-(cytidine 5'-diphospho)-2-C-methyl-D-erythritol + ADP (R05634, EC 2.7.1.148). Catalysed by 4-diphosphocytidyl-2-C-methyl-D-erythritol kinase: DvMF_0486.
(5) 2-Phospho-4-(cytidine 5'-diphospho)-2-C-methyl-D-erythritol <=> 2-C-Methyl-D-erythritol 2,4-cyclodiphosphate. 2-Phospho-4-(cytidine 5'-diphospho)-2-C-methyl-D-erythritol <=> 2-C-Methyl-D-erythritol 2,4-cyclodiphosphate + CMP (R05637, EC 4.6.1.12). Catalysed by 2-C-methyl-D-erythritol 4-phosphate cytidylyltransferase / 2-C-methyl-D-erythritol 2,4-cyclodiphosphate synthase: DvMF_0257.
(6) 2-C-Methyl-D-erythritol 2,4-cyclodiphosphate <=> 1-Hydroxy-2-methyl-2-butenyl 4-diphosphate. 2-C-Methyl-D-erythritol 2,4-cyclodiphosphate + 2 Reduced ferredoxin <=> 1-Hydroxy-2-methyl-2-butenyl 4-diphosphate + H2O + 2 Oxidized ferredoxin (R08689, EC 1.17.7.1). Catalysed by (E)-4-hydroxy-3-methylbut-2-enyl-diphosphate synthase: DvMF_0120. Alternatively: 1-Hydroxy-2-methyl-2-butenyl 4-diphosphate + H2O + Oxidized flavodoxin <=> 2-C-Methyl-D-erythritol 2,4-cyclodiphosphate + Reduced flavodoxin (R10859, EC 1.17.7.3). Catalysed by (E)-4-hydroxy-3-methylbut-2-enyl-diphosphate synthase: DvMF_0120.
(7) 1-Hydroxy-2-methyl-2-butenyl 4-diphosphate <=> Isopentenyl diphosphate. 1-Hydroxy-2-methyl-2-butenyl 4-diphosphate + 2 Reduced ferredoxin + 2 H+ <=> Isopentenyl diphosphate + 2 Oxidized ferredoxin + H2O (R05884, EC 1.17.7.4). Catalysed by 4-hydroxy-3-methylbut-2-en-1-yl diphosphate reductase: DvMF_2020.
(8) Isopentenyl diphosphate <=> Dimethylallyl diphosphate (R01123, EC 5.3.3.2). Catalysed by isopentenyl-diphosphate Delta-isomerase: DvMF_0346.

[Lysine biosynthesis, DAP aminotransferase pathway, aspartate => lysine (module M00527, complete in this genome)]
(1) L-Aspartate <=> 4-Phospho-L-aspartate. ATP + L-Aspartate <=> ADP + 4-Phospho-L-aspartate (R00480, EC 2.7.2.4). Catalysed by aspartate kinase: DvMF_0276.
(2) 4-Phospho-L-aspartate <=> L-Aspartate 4-semialdehyde. L-Aspartate 4-semialdehyde + Orthophosphate + NADP+ <=> 4-Phospho-L-aspartate + NADPH + H+ (R02291, EC 1.2.1.11). Catalysed by aspartate-semialdehyde dehydrogenase: DvMF_2382.
(3) L-Aspartate 4-semialdehyde <=> (2S,4S)-4-Hydroxy-2,3,4,5-tetrahydrodipicolinate. L-Aspartate 4-semialdehyde + Pyruvate <=> (2S,4S)-4-Hydroxy-2,3,4,5-tetrahydrodipicolinate + H2O (R10147, EC 4.3.3.7). Catalysed by 4-hydroxy-tetrahydrodipicolinate synthase: DvMF_0562.
(4) (2S,4S)-4-Hydroxy-2,3,4,5-tetrahydrodipicolinate <=> 2,3,4,5-Tetrahydrodipicolinate. 2,3,4,5-Tetrahydrodipicolinate + NAD+ + H2O <=> (2S,4S)-4-Hydroxy-2,3,4,5-tetrahydrodipicolinate + NADH + H+ (R04198, EC 1.17.1.8). Catalysed by 4-hydroxy-tetrahydrodipicolinate reductase: DvMF_0450. Alternatively: 2,3,4,5-Tetrahydrodipicolinate + NADP+ + H2O <=> (2S,4S)-4-Hydroxy-2,3,4,5-tetrahydrodipicolinate + NADPH + H+ (R04199, EC 1.17.1.8). Catalysed by 4-hydroxy-tetrahydrodipicolinate reductase: DvMF_0450.
(5) 2,3,4,5-Tetrahydrodipicolinate <=> LL-2,6-Diaminoheptanedioate. LL-2,6-Diaminoheptanedioate + 2-Oxoglutarate <=> 2,3,4,5-Tetrahydrodipicolinate + L-Glutamate + H2O (R07613, EC 2.6.1.83). Catalysed by LL-diaminopimelate aminotransferase: DvMF_0361.
(6) LL-2,6-Diaminoheptanedioate <=> meso-2,6-Diaminoheptanedioate (R02735, EC 5.1.1.7). Catalysed by diaminopimelate epimerase: DvMF_0561.
(7) meso-2,6-Diaminoheptanedioate <=> L-Lysine. meso-2,6-Diaminoheptanedioate <=> L-Lysine + CO2 (R00451, EC 4.1.1.20). Catalysed by diaminopimelate decarboxylase: DvMF_0353, DvMF_1010.

[PreQ1 biosynthesis, GTP => 7-Aminomethyl-7-deazaguanine (module M00988, complete in this genome)]
(1) GTP <=> Formamidopyrimidine nucleoside triphosphate. GTP + H2O <=> Formamidopyrimidine nucleoside triphosphate (R00428, EC 3.5.4.16). Catalysed by GTP cyclohydrolase IB: DvMF_1321.
(2) Formamidopyrimidine nucleoside triphosphate <=> 2,5-Diaminopyrimidine nucleoside triphosphate. Formamidopyrimidine nucleoside triphosphate + H2O <=> 2,5-Diaminopyrimidine nucleoside triphosphate + Formate (R05046, EC 3.5.4.16). Catalysed by GTP cyclohydrolase IB: DvMF_1321.
(3) 2,5-Diaminopyrimidine nucleoside triphosphate <=> 2,5-Diamino-6-(5'-triphosphoryl-3',4'-trihydroxy-2'-oxopentyl)-amino-4-oxopyrimidine (R05048, EC 3.5.4.16). Catalysed by GTP cyclohydrolase IB: DvMF_1321.
(4) 2,5-Diamino-6-(5'-triphosphoryl-3',4'-trihydroxy-2'-oxopentyl)-amino-4-oxopyrimidine <=> 7,8-Dihydroneopterin 3'-triphosphate. 7,8-Dihydroneopterin 3'-triphosphate + H2O <=> 2,5-Diamino-6-(5'-triphosphoryl-3',4'-trihydroxy-2'-oxopentyl)-amino-4-oxopyrimidine (R04639, EC 3.5.4.16). Catalysed by GTP cyclohydrolase IB: DvMF_1321.
(5) 7,8-Dihydroneopterin 3'-triphosphate <=> 6-Carboxy-5,6,7,8-tetrahydropterin. 7,8-Dihydroneopterin 3'-triphosphate + H2O <=> 6-Carboxy-5,6,7,8-tetrahydropterin + Acetaldehyde + Triphosphate (R09959, EC 4.1.2.50). Catalysed by 6-pyruvoyltetrahydropterin/6-carboxytetrahydropterin synthase: DvMF_0129, DvMF_1123.
(6) 6-Carboxy-5,6,7,8-tetrahydropterin <=> 7-Carboxy-7-carbaguanine. 6-Carboxy-5,6,7,8-tetrahydropterin <=> 7-Carboxy-7-carbaguanine + Ammonia (R10002, EC 4.3.99.3). Catalysed by 7-carboxy-7-deazaguanine synthase: DvMF_1124.
(7) 7-Carboxy-7-carbaguanine <=> 7-Cyano-7-carbaguanine. 2 ATP + Ammonia + 7-Carboxy-7-carbaguanine <=> 2 AMP + 2 Diphosphate + 7-Cyano-7-carbaguanine (R09978, EC 6.3.4.20). Catalysed by 7-cyano-7-deazaguanine synthase: DvMF_1125.
(8) 7-Cyano-7-carbaguanine <=> 7-Aminomethyl-7-carbaguanine. 7-Aminomethyl-7-carbaguanine + 2 NADP+ <=> 7-Cyano-7-carbaguanine + 2 NADPH + 2 H+ (R07605, EC 1.7.1.13). Catalysed by 7-cyano-7-deazaguanine reductase: DvMF_1347.

[Citrate cycle, first carbon oxidation, oxaloacetate => 2-oxoglutarate (module M00010, complete in this genome)]
(1) Oxaloacetate + Acetyl-CoA <=> Citrate. Citrate + CoA <=> Acetyl-CoA + H2O + Oxaloacetate (R00351, EC 2.3.3.3). Catalysed by citrate (Re)-synthase: DvMF_1549.
(2) Citrate <=> Isocitrate. Citrate <=> cis-Aconitate + H2O (R01325, EC 4.2.1.3). Catalysed by aconitate hydratase: DvMF_3021. Then: Isocitrate <=> cis-Aconitate + H2O (R01900, EC 4.2.1.3). Catalysed by aconitate hydratase: DvMF_3021. Alternatively: Citrate <=> Isocitrate (R01324, EC 4.2.1.3). Catalysed by aconitate hydratase: DvMF_3021.
(3) Isocitrate <=> 2-Oxoglutarate. Isocitrate + NADP+ <=> Oxalosuccinate + NADPH + H+ (R01899, EC 1.1.1.42). Catalysed by isocitrate dehydrogenase: DvMF_1739. Then: Oxalosuccinate <=> 2-Oxoglutarate + CO2 (R00268, EC 1.1.1.42). Catalysed by isocitrate dehydrogenase: DvMF_1739. Alternatively: Isocitrate + NADP+ <=> 2-Oxoglutarate + CO2 + NADPH + H+ (R00267, EC 1.1.1.42). Catalysed by isocitrate dehydrogenase: DvMF_1739.

[UDP-MurNAc biosynthesis, Fru-6P => UDP-MurNAc (module M00995, complete in this genome)]
(1) D-Fructose 6-phosphate <=> D-Glucosamine 6-phosphate. L-Glutamine + D-Fructose 6-phosphate <=> L-Glutamate + D-Glucosamine 6-phosphate (R00768, EC 2.6.1.16). Catalysed by glutamine---fructose-6-phosphate transaminase (isomerizing): DvMF_1706.
(2) D-Glucosamine 6-phosphate <=> alpha-D-Glucosamine 1-phosphate. alpha-D-Glucosamine 1-phosphate <=> D-Glucosamine 6-phosphate (R02060, EC 5.4.2.10). Catalysed by phosphoglucosamine mutase: DvMF_0059.
(3) alpha-D-Glucosamine 1-phosphate <=> N-Acetyl-alpha-D-glucosamine 1-phosphate. Acetyl-CoA + alpha-D-Glucosamine 1-phosphate <=> CoA + N-Acetyl-alpha-D-glucosamine 1-phosphate (R05332, EC 2.3.1.157). Catalysed by bifunctional UDP-N-acetylglucosamine pyrophosphorylase / glucosamine-1-phosphate N-acetyltransferase: DvMF_1181.
(4) N-Acetyl-alpha-D-glucosamine 1-phosphate <=> UDP-N-acetyl-alpha-D-glucosamine. UTP + N-Acetyl-alpha-D-glucosamine 1-phosphate <=> Diphosphate + UDP-N-acetyl-alpha-D-glucosamine (R00416, EC 2.7.7.23). Catalysed by bifunctional UDP-N-acetylglucosamine pyrophosphorylase / glucosamine-1-phosphate N-acetyltransferase: DvMF_1181.
(5) UDP-N-acetyl-alpha-D-glucosamine <=> UDP-N-acetyl-3-(1-carboxyvinyl)-D-glucosamine. Phosphoenolpyruvate + UDP-N-acetyl-alpha-D-glucosamine <=> UDP-N-acetyl-3-(1-carboxyvinyl)-D-glucosamine + Orthophosphate (R00660, EC 2.5.1.7). Catalysed by UDP-N-acetylglucosamine 1-carboxyvinyltransferase: DvMF_2451.
(6) UDP-N-acetyl-3-(1-carboxyvinyl)-D-glucosamine <=> UDP-N-acetylmuramate. UDP-N-acetylmuramate + NAD+ <=> UDP-N-acetyl-3-(1-carboxyvinyl)-D-glucosamine + NADH + H+ (R03191, EC 1.3.1.98). Catalysed by UDP-N-acetylmuramate dehydrogenase: DvMF_0954. Alternatively: UDP-N-acetylmuramate + NADP+ <=> UDP-N-acetyl-3-(1-carboxyvinyl)-D-glucosamine + NADPH + H+ (R03192, EC 1.3.1.98). Catalysed by UDP-N-acetylmuramate dehydrogenase: DvMF_0954.

[Tryptophan biosynthesis, chorismate => tryptophan (module M00023, complete in this genome)]
(1) Chorismate <=> Anthranilate. Chorismate + Ammonia <=> Anthranilate + Pyruvate + H2O (R00985, EC 4.1.3.27). Catalysed by anthranilate synthase component I: DvMF_1746; anthranilate synthase component II: DvMF_1745. Alternatively: Chorismate + L-Glutamine <=> Anthranilate + Pyruvate + L-Glutamate (R00986, EC 4.1.3.27). Catalysed by anthranilate synthase component I: DvMF_1746; anthranilate synthase component II: DvMF_1745.
(2) Anthranilate <=> N-(5-Phospho-D-ribosyl)anthranilate. N-(5-Phospho-D-ribosyl)anthranilate + Diphosphate <=> Anthranilate + 5-Phospho-alpha-D-ribose 1-diphosphate (R01073, EC 2.4.2.18). Catalysed by anthranilate phosphoribosyltransferase: DvMF_1744.
(3) N-(5-Phospho-D-ribosyl)anthranilate <=> 1-(2-Carboxyphenylamino)-1-deoxy-D-ribulose 5-phosphate (R03509, EC 5.3.1.24). Catalysed by phosphoribosylanthranilate isomerase: DvMF_0942, DvMF_1742.
(4) 1-(2-Carboxyphenylamino)-1-deoxy-D-ribulose 5-phosphate <=> Indoleglycerol phosphate. 1-(2-Carboxyphenylamino)-1-deoxy-D-ribulose 5-phosphate <=> Indoleglycerol phosphate + CO2 + H2O (R03508, EC 4.1.1.48). Catalysed by indole-3-glycerol phosphate synthase: DvMF_1743.
(5) Indoleglycerol phosphate <=> L-Tryptophan. L-Serine + Indoleglycerol phosphate <=> L-Tryptophan + D-Glyceraldehyde 3-phosphate + H2O (R02722, EC 4.2.1.20). Catalysed by tryptophan synthase alpha chain: DvMF_1740; tryptophan synthase beta chain: DvMF_1741, DvMF_2237.

[Menaquinone biosynthesis, futalosine pathway (module M00930, complete in this genome)]
(1) Chorismate <=> 3-[(1-Carboxyvinyl)oxy]benzoate. Chorismate <=> 3-[(1-Carboxyvinyl)oxy]benzoate + H2O (R10666, EC 4.2.1.151). Catalysed by chorismate dehydratase: DvMF_1190.
(2) 3-[(1-Carboxyvinyl)oxy]benzoate <=> 6-Amino-6-deoxyfutalosine. S-Adenosyl-L-methionine + 3-[(1-Carboxyvinyl)oxy]benzoate + H2O <=> 6-Amino-6-deoxyfutalosine + L-Methionine + HCO3- (R10667, EC 2.5.1.120). Catalysed by aminodeoxyfutalosine synthase: DvMF_1188.
(3) 6-Amino-6-deoxyfutalosine <=> Futalosine. 6-Amino-6-deoxyfutalosine + H2O <=> Futalosine + Ammonia (R10695, EC 3.5.4.40). Catalysed by aminodeoxyfutalosine deaminase: DvMF_1424.
(4) Futalosine <=> Dehypoxanthine futalosine. Futalosine + H2O <=> Dehypoxanthine futalosine + Hypoxanthine (R08587, EC 3.2.2.26). Catalysed by futalosine hydrolase: DvMF_2491.
(5) Dehypoxanthine futalosine <=> Cyclic dehypoxanthine futalosine. Dehypoxanthine futalosine + S-Adenosyl-L-methionine <=> Cyclic dehypoxanthine futalosine + 5'-Deoxyadenosine + L-Methionine (R08588, EC 1.21.98.1). Catalysed by cyclic dehypoxanthinyl futalosine synthase: DvMF_1189.
(6) Cyclic dehypoxanthine futalosine <=> 1,4-Dihydroxy-6-naphthoate. Cyclic dehypoxanthine futalosine <=> 1,4-Dihydroxy-6-naphthoate + Glycerone (R08589, EC 4.1.99.29). Catalysed by 5,8-dihydroxy-2-naphthoate synthase: DvMF_1187.

[Ornithine biosynthesis, glutamate => ornithine (module M00028, complete in this genome)]
(1) L-Glutamate <=> N-Acetyl-L-glutamate. Acetyl-CoA + L-Glutamate <=> CoA + N-Acetyl-L-glutamate (R00259, EC 2.3.1.1). Catalysed by amino-acid N-acetyltransferase: DvMF_0474; glutamate N-acetyltransferase / amino-acid N-acetyltransferase: DvMF_2872; N-acetylglutamate synthase: DvMF_1704.
(2) N-Acetyl-L-glutamate <=> N-Acetyl-L-glutamate 5-phosphate. ATP + N-Acetyl-L-glutamate <=> ADP + N-Acetyl-L-glutamate 5-phosphate (R02649, EC 2.7.2.8). Catalysed by acetylglutamate kinase: DvMF_0306.
(3) N-Acetyl-L-glutamate 5-phosphate <=> N-Acetyl-L-glutamate 5-semialdehyde. N-Acetyl-L-glutamate 5-semialdehyde + Orthophosphate + NADP+ <=> N-Acetyl-L-glutamate 5-phosphate + NADPH + H+ (R03443, EC 1.2.1.38). Catalysed by N-acetyl-gamma-glutamyl-phosphate reductase: DvMF_1717.
(4) N-Acetyl-L-glutamate 5-semialdehyde <=> N-Acetylornithine. N-Acetylornithine + 2-Oxoglutarate <=> N-Acetyl-L-glutamate 5-semialdehyde + L-Glutamate (R02283, EC 2.6.1.11). Catalysed by acetylornithine/N-succinyldiaminopimelate aminotransferase: DvMF_3149.
(5) N-Acetylornithine <=> L-Ornithine. N-Acetylornithine + L-Glutamate <=> L-Ornithine + N-Acetyl-L-glutamate (R02282, EC 2.3.1.35). Catalysed by glutamate N-acetyltransferase / amino-acid N-acetyltransferase: DvMF_2872.

[Guanine ribonucleotide biosynthesis, IMP => GDP,GTP (module M00050, complete in this genome)]
(1) IMP <=> Xanthosine 5'-phosphate. IMP + NAD+ + H2O <=> Xanthosine 5'-phosphate + NADH + H+ (R01130, EC 1.1.1.205). Catalysed by IMP dehydrogenase: DvMF_3126.
(2) Xanthosine 5'-phosphate <=> GMP. ATP + Xanthosine 5'-phosphate + Ammonia <=> AMP + Diphosphate + GMP (R01230, EC 6.3.5.2). Catalysed by GMP synthase (glutamine-hydrolysing): DvMF_3125. Alternatively: ATP + Xanthosine 5'-phosphate + L-Glutamine + H2O <=> AMP + Diphosphate + GMP + L-Glutamate (R01231, EC 6.3.5.2). Catalysed by GMP synthase (glutamine-hydrolysing): DvMF_3125.
(3) GMP <=> GDP. ATP + GMP <=> ADP + GDP (R00332, EC 2.7.4.8). Catalysed by guanylate kinase: DvMF_1138.
(4) GDP <=> GTP. ATP + GDP <=> ADP + GTP (R00330, EC 2.7.4.6). Catalysed by nucleoside-diphosphate kinase: DvMF_3160.

[Pyrimidine ribonucleotide biosynthesis, UMP => UDP/UTP,CDP/CTP (module M00052, complete in this genome)]
(1) UMP <=> UDP. ATP + UMP <=> ADP + UDP (R00158, EC 2.7.4.22). Catalysed by uridylate kinase: DvMF_2920.
(2) UDP <=> UTP. ATP + UDP <=> ADP + UTP (R00156, EC 2.7.4.6). Catalysed by nucleoside-diphosphate kinase: DvMF_3160.
(3) UTP <=> CTP. ATP + UTP + Ammonia <=> ADP + Orthophosphate + CTP (R00571, EC 6.3.4.2). Catalysed by CTP synthase: DvMF_0433. Alternatively: ATP + UTP + L-Glutamine + H2O <=> ADP + Orthophosphate + CTP + L-Glutamate (R00573, EC 6.3.4.2). Catalysed by CTP synthase: DvMF_0433.
(4) CTP <=> CDP. ATP + CDP <=> ADP + CTP (R00570, EC 2.7.4.6). Catalysed by nucleoside-diphosphate kinase: DvMF_3160.

[ADP-LDmanHep biosynthesis, sedoheptulose-7P => ADP-LDmanHep (module M00064, complete in this genome)]
(1) Sedoheptulose 7-phosphate <=> D-glycero-beta-D-manno-Heptose 7-phosphate (R05645, EC 5.3.1.28). Catalysed by D-sedoheptulose 7-phosphate isomerase: DvMF_0582.
(2) D-glycero-beta-D-manno-Heptose 7-phosphate <=> D-glycero-beta-D-manno-Heptose 1,7-bisphosphate. ATP + D-glycero-beta-D-manno-Heptose 7-phosphate <=> ADP + D-glycero-beta-D-manno-Heptose 1,7-bisphosphate (R05646, EC 2.7.1.167). Catalysed by D-glycero-beta-D-manno-heptose-7-phosphate kinase: DvMF_2044.
(3) D-glycero-beta-D-manno-Heptose 1,7-bisphosphate <=> D-glycero-beta-D-manno-Heptose 1-phosphate. D-glycero-beta-D-manno-Heptose 1,7-bisphosphate + H2O <=> D-glycero-beta-D-manno-Heptose 1-phosphate + Orthophosphate (R05647, EC 3.1.3.82). Catalysed by D-glycero-D-manno-heptose 1,7-bisphosphate phosphatase: DvMF_3135.
(4) D-glycero-beta-D-manno-Heptose 1-phosphate <=> ADP-D-glycero-beta-D-manno-heptose. ATP + D-glycero-beta-D-manno-Heptose 1-phosphate <=> Diphosphate + ADP-D-glycero-beta-D-manno-heptose (R05644, EC 2.7.7.70). Catalysed by D-glycero-beta-D-manno-heptose 1-phosphate adenylyltransferase: DvMF_2338.
(5) ADP-D-glycero-beta-D-manno-heptose <=> ADP-L-glycero-beta-D-manno-heptose (R05176, EC 5.1.3.20). Catalysed by ADP-L-glycero-D-manno-heptose 6-epimerase: DvMF_1734.

[NAD biosynthesis, aspartate => quinolinate => NAD (module M00115, complete in this genome)]
(1) L-Aspartate <=> Iminoaspartate. L-Aspartate + Oxygen <=> Iminoaspartate + Hydrogen peroxide (R00481, EC 1.4.3.16). Catalysed by L-aspartate oxidase: DvMF_0526, DvMF_2358.
(2) Iminoaspartate <=> Quinolinate. Quinolinate + 2 H2O + Orthophosphate <=> Iminoaspartate + Glycerone phosphate (R04292, EC 2.5.1.72). Catalysed by quinolinate synthase: DvMF_0525.
(3) Quinolinate <=> Nicotinate D-ribonucleotide. Nicotinate D-ribonucleotide + Diphosphate + CO2 <=> Quinolinate + 5-Phospho-alpha-D-ribose 1-diphosphate (R03348, EC 2.4.2.19). Catalysed by nicotinate-nucleotide pyrophosphorylase (carboxylating): DvMF_0524.
